One subsystem of AGORA2 Acinetobacter baumannii AB TG2023, a genome-scale metabolic model of Acinetobacter baumannii AB TG2023, version 2.01: 19 reactions and 19 genes.

- L-aspartate + H2O + O2 -> Hydrogen peroxide + Ammonium + Oxaloacetate in the cytosol. L-aspartate oxidase (EC 1.4.3.16), encoded by B773_RS0110995.
- L-aspartate + Fumarate -> H+ + Iminoaspartate + Succinate in the cytosol. L-aspartate oxidase (EC 1.4.3.16), no gene assigned.
- Dihydroxyacetone phosphate + Iminoaspartate -> 2 H2O + phosphate + quinolinate(2-) in the cytosol. quinolinate synthase (EC 4.1.99.-), encoded by 1221276.3.129.peg.
- 2 H+ + 5-Phospho-alpha-D-ribose 1-diphosphate + quinolinate(2-) -> CO2 + Nicotinate D-ribonucleotide + Diphosphate in the cytosol. Nicotinate-Nucleotide Diphosphorylase (Carboxylating) (EC 2.4.2.19), encoded by 1221276.3.1363.peg.
- ATP + H+ + Nicotinate D-ribonucleotide -> Deamino-NAD+ + Diphosphate in the cytosol. Nicotinate-Nucleotide Adenylyltransferase (EC 2.7.7.1, 2.7.7.18), encoded by 1221276.3.2080_6.peg.
- ATP + Deamino-NAD+ + Ammonium -> AMP + H+ + NAD+ + Diphosphate in the cytosol. NAD synthase (nh3) (EC 6.3.1.5, 6.3.5.1), encoded by 1221276.3.2686.peg.
- ATP + Deamino-NAD+ + L-glutamine + H2O -> AMP + L-glutamate + H+ + NAD+ + Diphosphate in the cytosol. NAD Synthase (Glutamine-Hydrolysing) (EC 6.3.5.1), encoded by B773_RS0114000.
- 5,6-Dimethylbenzimidazole + Nicotinate D-ribonucleotide -> N1-(5-Phospho-alpha-D-ribosyl)-5,6-dimethylbenzimidazole + H+ + Nicotinate in the cytosol. Nicotinate-nucleotide dimethylbenzimidazole phosphoribosyltransferase (EC 2.4.2.21), encoded by B773_RS0113540.
- H+ + Nicotinate + 5-Phospho-alpha-D-ribose 1-diphosphate -> Nicotinate D-ribonucleotide + Diphosphate in the cytosol. NAPRTase (EC 2.4.2.11), encoded by B773_RS0109785.
- H2O + Nicotinate D-ribonucleotide -> Nicotinate D-ribonucleoside + phosphate in the cytosol. Nicotinate D-Ribonucleotide Phosphohydrolase (EC 3.1.3.-, 3.1.3.5), encoded by B773_RS0103440.
- H+ + Nicotinate + alpha-D-Ribose 1-phosphate <-> Nicotinate D-ribonucleoside + phosphate in the cytosol. nucleotide phosphatase (EC 2.4.2.1), encoded by B773_RS0109955.
- L-aspartate + O2 -> Hydrogen peroxide + H+ + Iminoaspartate in the cytosol. L-aspartate oxidase (EC 1.4.3.16), encoded by 1221276.3.2100.peg.
- ATP + NAD+ -> ADP + H+ + NADP+ in the cytosol. NAD Kinase (EC 2.7.1.23), encoded by B773_RS0105915.
- dTTP + NAD+ -> dTDP + H+ + NADP+ in the cytosol. NAD kinase (dTTP) (EC 2.7.1.23), encoded by B773_RS0105915.
- phosphate + N-Ribosylnicotinamide <-> H+ + Nicotinamide + alpha-D-Ribose 1-phosphate in the cytosol. Purine-Nucleoside Phosphorylase (EC 2.4.2.-, 2.4.2.1), encoded by B773_RS0109955.
- H+ + Nicotinamide + 5-Phospho-alpha-D-ribose 1-diphosphate -> NMN + Diphosphate in the cytosol. Nicotinamide Ribotide (NMN) Synthetase (EC 2.4.2.12), encoded by B773_RS0118010.
- ATP + H+ + NMN -> NAD+ + Diphosphate in the cytosol. nicotinamide-nucleotide adenylyltransferase (EC 2.7.7.1, 2.7.7.18), encoded by B773_RS0110900.
- H2O + Nicotinamide -> Nicotinate + Ammonium in the cytosol. nicotinamidase (EC 3.5.1.19), encoded by B773_RS0109970.
- NAD+ + NADPH <-> NADH + NADP+ in the cytosol. NAD(P) transhydrogenase (B-specific) (EC 1.6.1.1), encoded by B773_RS0106170 or (B773_RS0112010 or B773_RS0112015) or B773_RS0112020.

Genes: B773_RS0110995, 1221276.3.2100.peg, B773_RS0105915, 1221276.3.2686.peg, B773_RS0114000, B773_RS0109785, B773_RS0110900, B773_RS0118010, B773_RS0109970, 1221276.3.2080_6.peg, B773_RS0113540, 1221276.3.1363.peg, B773_RS0109955, B773_RS0103440, 1221276.3.129.peg, B773_RS0106170, B773_RS0112010, B773_RS0112015, B773_RS0112020

Subsystem: NAD metabolism